Cardiolipin Biosynthesis CL(14:0/i-18:0/a-21:0/i-21:0) (SMP0278436)

Organism: Mus musculus
Category: Metabolite Pathway / Metabolic

Summary
Cardiolipin (CL) is an important component of the inner mitochondrial membrane where it constitutes about 20% of the total lipid composition. It is essential for the optimal function of numerous enzymes that are involved in mitochondrial energy metabolism (Wikipedia). Cardiolipin biosynthesis occurs mainly in the mitochondria, but there also exists an alternative synthesis route for CDP-diacylglycerol that takes place in the endoplasmic reticulum. This second route may supplement this pathway. All membrane-localized enzymes are coloured dark green in the image. First, dihydroxyacetone phosphate (or glycerone phosphate) from glycolysis is used by the cytosolic enzyme glycerol-3-phosphate dehydrogenase [NAD(+)] to synthesize sn-glycerol 3-phosphate. Second, the mitochondrial outer membrane enzyme glycerol-3-phosphate acyltransferase esterifies an acyl-group to the sn-1 position of sn-glycerol 3-phosphate to form 1-acyl-sn-glycerol 3-phosphate (lysophosphatidic acid or LPA). Third, the enzyme 1-acyl-sn-glycerol-3-phosphate acyltransferase converts LPA into phosphatidic acid (PA or 1,2-diacyl-sn-glycerol 3-phosphate) by esterifying an acyl-group to the sn-2 position of the glycerol backbone. PA is then transferred to the inner mitochondrial membrane to continue cardiolipin synthesis. Fourth, magnesium-dependent phosphatidate cytidylyltransferase catalyzes the conversion of PA into CDP-diacylglycerol. Fifth, CDP-diacylglycerol--glycerol-3-phosphate 3-phosphatidyltransferase synthesizes phosphatidylglycerophosphate (PGP). Sixth, phosphatidylglycerophosphatase and protein-tyrosine phosphatase dephosphorylates PGP to form phosphatidylglycerol (PG). Last, cardiolipin synthase catalyzes the synthesis of cardiolipin by transferring a phosphatidyl group from a second CDP-diacylglycerol to PG. It requires a divalent metal cation cofactor.

References
PMID 3027100, PMID 3755721, PMID 3015943, PMID 1721057, PMID 16682971, PMID 16141072